One subsystem of Path2Models BMID000000142839, a genome-scale metabolic model of Bacillus amyloliquefaciens Y2: 15 reactions and 14 genes.
The model assigns no subsystems; reactions are grouped by the KEGG pathway of their KEGG reaction, so a group may be only a fragment of its pathway. Arrows are two-way because the pipeline did not curate directions.

reaction | equation | compartment | EC | gene rule | PMID
4-imidazolone-5-propanoate amidohydrolase | H(+) + H2O + 4-Imidazolone-5-propanoate <-> H(+) + N-formimidoyl-L-glutamate(1-) | intracellular | 3.5.2.7 | MUS_4330 | -
N-Formimino-L-glutamate formiminohydrolase | H2O + N-formimidoyl-L-glutamate(1-) <-> formamide + L-glutamate | intracellular | 3.5.3.8 | MUS_4331 | -
5-Amino-2-oxopentanoate:2-oxoglutarate aminotransferase | 3-(imidazol-4-yl)-2-oxopropyl phosphate(2-) + L-glutamate <-> L-histidinol phosphate(1-) + 2-oxoglutarate | intracellular | 2.6.1.9 | MUS_2508 | -
L-Histidinol-phosphate phosphohydrolase | L-histidinol(1+) + phosphate <-> L-histidinol phosphate(1-) + H2O | intracellular | 3.1.3.15 | MUS_3233 | -
R04558 | H(+) + D-erythro-1-(imidazol-4-yl)glycerol 3-phosphate(2-) + 5-amino-1-(5-phospho-D-ribosyl)imidazole-4-carboxamide(2-) + L-glutamate <-> 5-[(5-phospho-1-deoxy-D-ribulos-1-ylimino)methylamino]-1-(5-phospho-D-ribosyl)imidazole-4-carboxamide + L-glutamine zwitterion | intracellular | 2.4.2.-, 4.1.3.- | MUS_3826 or MUS_3828 | -
N-(5'-Phospho-D-ribosylformimino)-5-amino-1- (5''-phospho-D-ribosyl)-4-imidazolecarboxamide ketol-isomerase | 1-(5-phospho-D-ribosyl)-5-[(5-phospho-D-ribosylamino)methylideneamino]imidazole-4-carboxamide(4-) <-> 5-[(5-phospho-1-deoxy-D-ribulos-1-ylimino)methylamino]-1-(5-phospho-D-ribosyl)imidazole-4-carboxamide | intracellular | 5.3.1.16 | MUS_3827 | -
5-Formiminotetrahydrofolate:L-glutamate N-formiminotransferase | L-glutamate + 5-formimidoyltetrahydrofolate(2-) <-> N-formimidoyl-L-glutamate(1-) + (6S)-5,6,7,8-tetrahydrofolate | intracellular | 2.1.2.5, 4.3.1.4 | MUS_4331 | -
4,5-Dihydro-4-oxo-5-imidazolepropanoate hydro-lyase | H(+) + 4-Imidazolone-5-propanoate <-> H(+) + H2O + trans-urocanate | intracellular | 4.2.1.49 | MUS_4329 | -
L-histidine ammonia-lyase (urocanate-forming) | NH4(+) + trans-urocanate <-> L-histidine zwitterion | intracellular | 4.3.1.3 | MUS_4328 | -
L-histidinal:NAD+ oxidoreductase | H2O + L-histidinal + NAD(+) <-> 2 H(+) + NADH(2-) + L-histidine zwitterion | intracellular | 1.1.1.23 | MUS_3830 | -
L-Histidinol:NAD+ oxidoreductase | H(+) + NADH(2-) + L-histidinal <-> L-histidinol(1+) + NAD(+) | intracellular | 1.1.1.23 | MUS_3830 | -
1-(5-phospho-D-ribosyl)-ATP:diphosphate phospho-alpha-D-ribosyl-transferase | ATP + 5-phosphoribosyl diphosphate <-> diphosphate(3-) + 1-(5-phospho-D-ribosyl)-ATP | intracellular | 2.4.2.17 | MUS_3831 or MUS_3832 | -
Phosphoribosyl-ATP pyrophosphohydrolase | H(+) + diphosphate(3-) + 1-(5-phosphoribosyl)-5'-AMP <-> 1-(5-phospho-D-ribosyl)-ATP + H2O | intracellular | 3.6.1.31 | MUS_3825 | -
D-erythro-1-(Imidazol-4-yl)glycerol 3-phosphate hydro-lyase | 3-(imidazol-4-yl)-2-oxopropyl phosphate(2-) + H2O <-> D-erythro-1-(imidazol-4-yl)glycerol 3-phosphate(2-) | intracellular | 4.2.1.19 | MUS_3829 | -
1-(5-phospho-D-ribosyl)-AMP 1,6-hydrolase | 1-(5-phospho-D-ribosyl)-5-[(5-phospho-D-ribosylamino)methylideneamino]imidazole-4-carboxamide(4-) <-> 1-(5-phosphoribosyl)-5'-AMP + H2O | intracellular | 3.5.4.19 | MUS_3825 | -

Subsystem: Histidine metabolism